Psychrobacter_sp__S23_bc19__testmultiplegenomes_RAST_fbamodel_SEED_model (TheMEMOLab/SalmonMicrobialGenomeAtlas_SMGA): Fatty Acid Degradation
Organism: Psychrobacter sp.
12 reactions and 19 genes.
The model file names no subsystems; reactions are grouped by the subsystem or pathway that their identifiers have in BiGG, VMH, KEGG or MetaCyc, so a group may be only a fragment of its pathway.

- 2 Acetyl-CoA -> CoA + Acetoacetyl-CoA in the cytosol_0. Acetyl-CoA:acetyl-CoA C-acetyltransferase (EC 2.3.1.9), encoded by (Psychrobacter_sp._S23_bc19__testmultiplegenomes.RAST.CDS.1651 or Psychrobacter_sp._S23_bc19__testmultiplegenomes.RAST.CDS.2029 or Psychrobacter_sp._S23_bc19__testmultiplegenomes.RAST.CDS.2490) or (Psychrobacter_sp._S23_bc19__testmultiplegenomes.RAST.CDS.947 or Psychrobacter_sp._S23_bc19__testmultiplegenomes.RAST.CDS.2490 or Psychrobacter_sp._S23_bc19__testmultiplegenomes.RAST.CDS.2029 or Psychrobacter_sp._S23_bc19__testmultiplegenomes.RAST.CDS.78).
- NAD + (S)-3-Hydroxybutyryl-CoA <-> NADH + H+ + Acetoacetyl-CoA in the cytosol_0. (S)-3-Hydroxybutanoyl-CoA:NAD+ oxidoreductase (EC 1.1.1.211, 1.1.1.35), encoded by (Psychrobacter_sp._S23_bc19__testmultiplegenomes.RAST.CDS.1652 or Psychrobacter_sp._S23_bc19__testmultiplegenomes.RAST.CDS.2028 or Psychrobacter_sp._S23_bc19__testmultiplegenomes.RAST.CDS.76) or (Psychrobacter_sp._S23_bc19__testmultiplegenomes.RAST.CDS.763 or Psychrobacter_sp._S23_bc19__testmultiplegenomes.RAST.CDS.2367 or Psychrobacter_sp._S23_bc19__testmultiplegenomes.RAST.CDS.2870 or Psychrobacter_sp._S23_bc19__testmultiplegenomes.RAST.CDS.76 or Psychrobacter_sp._S23_bc19__testmultiplegenomes.RAST.CDS.1652).
- (S)-3-Hydroxybutyryl-CoA -> H2O + Crotonyl-CoA in the cytosol_0. (S)-3-Hydroxybutanoyl-CoA hydro-lyase (EC 4.2.1.-, 4.2.1.17, 4.2.1.55), encoded by (Psychrobacter_sp._S23_bc19__testmultiplegenomes.RAST.CDS.1652 or Psychrobacter_sp._S23_bc19__testmultiplegenomes.RAST.CDS.2367 or Psychrobacter_sp._S23_bc19__testmultiplegenomes.RAST.CDS.2870 or Psychrobacter_sp._S23_bc19__testmultiplegenomes.RAST.CDS.763 or Psychrobacter_sp._S23_bc19__testmultiplegenomes.RAST.CDS.76) or Psychrobacter_sp._S23_bc19__testmultiplegenomes.RAST.CDS.1542.
- Crotonyl-CoA + FADH2 -> FAD + H+ + Butyryl-CoA in the cytosol_0. Butanoyl-CoA:oxygen 2-oxidoreductase (EC 1.3.3.6, 1.3.8.1, 1.3.99.-), encoded by (Psychrobacter_sp._S23_bc19__testmultiplegenomes.RAST.CDS.205 or Psychrobacter_sp._S23_bc19__testmultiplegenomes.RAST.CDS.2662 or Psychrobacter_sp._S23_bc19__testmultiplegenomes.RAST.CDS.1092 or Psychrobacter_sp._S23_bc19__testmultiplegenomes.RAST.CDS.1654 or Psychrobacter_sp._S23_bc19__testmultiplegenomes.RAST.CDS.2025) or Psychrobacter_sp._S23_bc19__testmultiplegenomes.RAST.CDS.1468.
- FAD + H+ + Octanoyl-CoA <-> FADH2 + (2E)-Octenoyl-CoA in the cytosol_0. Octanoyl-CoA:oxygen 2-oxidoreductase (EC 1.3.3.6, 1.3.99.-, 1.3.99.13), encoded by Psychrobacter_sp._S23_bc19__testmultiplegenomes.RAST.CDS.2662 or Psychrobacter_sp._S23_bc19__testmultiplegenomes.RAST.CDS.205 or Psychrobacter_sp._S23_bc19__testmultiplegenomes.RAST.CDS.2025 or Psychrobacter_sp._S23_bc19__testmultiplegenomes.RAST.CDS.1654 or Psychrobacter_sp._S23_bc19__testmultiplegenomes.RAST.CDS.1092.
- FAD + H+ + Lauroyl-CoA <-> FADH2 + (2E)-Dodecenoyl-CoA in the cytosol_0. Lauroyl-CoA:(acceptor) 2,3-oxidoreductase (EC 1.3.3.6, 1.3.99.-, 1.3.99.13), encoded by Psychrobacter_sp._S23_bc19__testmultiplegenomes.RAST.CDS.2025 or Psychrobacter_sp._S23_bc19__testmultiplegenomes.RAST.CDS.1654 or Psychrobacter_sp._S23_bc19__testmultiplegenomes.RAST.CDS.1092 or Psychrobacter_sp._S23_bc19__testmultiplegenomes.RAST.CDS.2662 or Psychrobacter_sp._S23_bc19__testmultiplegenomes.RAST.CDS.205.
- FAD + H+ + Decanoyl-CoA <-> FADH2 + (2E)-Decenoyl-CoA in the cytosol_0. Decanoyl-CoA:(acceptor) 2,3-oxidoreductase (EC 1.3.3.6, 1.3.99.-, 1.3.99.13), encoded by Psychrobacter_sp._S23_bc19__testmultiplegenomes.RAST.CDS.2662 or Psychrobacter_sp._S23_bc19__testmultiplegenomes.RAST.CDS.205 or Psychrobacter_sp._S23_bc19__testmultiplegenomes.RAST.CDS.2025 or Psychrobacter_sp._S23_bc19__testmultiplegenomes.RAST.CDS.1654 or Psychrobacter_sp._S23_bc19__testmultiplegenomes.RAST.CDS.1092.
- FAD + H+ + Glutaryl-CoA -> CO2 + Crotonyl-CoA + FADH2 in the cytosol_0. Glutaryl-CoA:(acceptor) 2,3-oxidoreductase (decarboxylating) (EC 1.3.99.7), encoded by (Psychrobacter_sp._S23_bc19__testmultiplegenomes.RAST.CDS.205 or Psychrobacter_sp._S23_bc19__testmultiplegenomes.RAST.CDS.2662 or Psychrobacter_sp._S23_bc19__testmultiplegenomes.RAST.CDS.1092 or Psychrobacter_sp._S23_bc19__testmultiplegenomes.RAST.CDS.1654 or Psychrobacter_sp._S23_bc19__testmultiplegenomes.RAST.CDS.2025) or Psychrobacter_sp._S23_bc19__testmultiplegenomes.RAST.CDS.839.
- FAD + H+ + Myristoyl-CoA <-> FADH2 + (2E)-Tetradecenoyl-CoA in the cytosol_0. Tetradecanoyl-CoA:(acceptor) 2,3-oxidoreductase (EC 1.3.3.6, 1.3.99.-, 1.3.99.13), encoded by Psychrobacter_sp._S23_bc19__testmultiplegenomes.RAST.CDS.2662 or Psychrobacter_sp._S23_bc19__testmultiplegenomes.RAST.CDS.205 or Psychrobacter_sp._S23_bc19__testmultiplegenomes.RAST.CDS.2025 or Psychrobacter_sp._S23_bc19__testmultiplegenomes.RAST.CDS.1654 or Psychrobacter_sp._S23_bc19__testmultiplegenomes.RAST.CDS.1092.
- (S)-3-Hydroxybutyryl-CoA <-> (R)-3-Hydroxybutanoyl-CoA in the cytosol_0. (S)-3-Hydroxybutanoyl-CoA 3-epimerase (EC 5.1.2.3), encoded by Psychrobacter_sp._S23_bc19__testmultiplegenomes.RAST.CDS.76 or Psychrobacter_sp._S23_bc19__testmultiplegenomes.RAST.CDS.2028.
- FAD + H+ + Palmitoyl-CoA <-> FADH2 + (2E)-Hexadecenoyl-CoA in the cytosol_0. Palmitoyl-CoA:oxygen 2-oxidoreductase (EC 1.3.3.6, 1.3.8.9, 1.3.99.-), encoded by Psychrobacter_sp._S23_bc19__testmultiplegenomes.RAST.CDS.205 or Psychrobacter_sp._S23_bc19__testmultiplegenomes.RAST.CDS.2662 or Psychrobacter_sp._S23_bc19__testmultiplegenomes.RAST.CDS.1092 or Psychrobacter_sp._S23_bc19__testmultiplegenomes.RAST.CDS.2025 or Psychrobacter_sp._S23_bc19__testmultiplegenomes.RAST.CDS.1654.
- FAD + H+ + Hexanoyl-CoA <-> FADH2 + (2E)-Hexenoyl-CoA in the cytosol_0. Hexanoyl-CoA:(acceptor) 2,3-oxidoreductase (EC 1.3.3.6, 1.3.8.1, 1.3.99.-), encoded by (Psychrobacter_sp._S23_bc19__testmultiplegenomes.RAST.CDS.2662 or Psychrobacter_sp._S23_bc19__testmultiplegenomes.RAST.CDS.205 or Psychrobacter_sp._S23_bc19__testmultiplegenomes.RAST.CDS.2025 or Psychrobacter_sp._S23_bc19__testmultiplegenomes.RAST.CDS.1654 or Psychrobacter_sp._S23_bc19__testmultiplegenomes.RAST.CDS.1092) or Psychrobacter_sp._S23_bc19__testmultiplegenomes.RAST.CDS.1468.

Genes: Psychrobacter_sp._S23_bc19__testmultiplegenomes.RAST.CDS.1651, Psychrobacter_sp._S23_bc19__testmultiplegenomes.RAST.CDS.2029, Psychrobacter_sp._S23_bc19__testmultiplegenomes.RAST.CDS.2490, Psychrobacter_sp._S23_bc19__testmultiplegenomes.RAST.CDS.947, Psychrobacter_sp._S23_bc19__testmultiplegenomes.RAST.CDS.78, Psychrobacter_sp._S23_bc19__testmultiplegenomes.RAST.CDS.1652, Psychrobacter_sp._S23_bc19__testmultiplegenomes.RAST.CDS.2367, Psychrobacter_sp._S23_bc19__testmultiplegenomes.RAST.CDS.2870, Psychrobacter_sp._S23_bc19__testmultiplegenomes.RAST.CDS.763, Psychrobacter_sp._S23_bc19__testmultiplegenomes.RAST.CDS.76, Psychrobacter_sp._S23_bc19__testmultiplegenomes.RAST.CDS.1542, Psychrobacter_sp._S23_bc19__testmultiplegenomes.RAST.CDS.2662, Psychrobacter_sp._S23_bc19__testmultiplegenomes.RAST.CDS.205, Psychrobacter_sp._S23_bc19__testmultiplegenomes.RAST.CDS.2025, Psychrobacter_sp._S23_bc19__testmultiplegenomes.RAST.CDS.1654, Psychrobacter_sp._S23_bc19__testmultiplegenomes.RAST.CDS.1092, Psychrobacter_sp._S23_bc19__testmultiplegenomes.RAST.CDS.2028, Psychrobacter_sp._S23_bc19__testmultiplegenomes.RAST.CDS.839, Psychrobacter_sp._S23_bc19__testmultiplegenomes.RAST.CDS.1468